Reactions with no subsystem in Komagataella phaffii GS115 (part 115 of 115)
Subsystem of modelPP_galactosidase (edkerk/pcSecYeastSpecies), a genome-scale metabolic model of Komagataella phaffii GS115. It holds 18090 reactions and 849 genes.

18038. r_PAS_chr4_0402_peptide_translation
   1034 H2O + 517 ATP + 517 GTP + 14 L-Tyrosyl-tRNA(Tyr) + 10 L-Alanyl-tRNA(Ala) + 11 L-Arginyl-tRNA(Arg) + 9 L-Asparaginyl-tRNA(Asn) + 6 L-Cysteinyl-tRNA(Cys) + 12 L-Glutaminyl-tRNA(Gln) + 15 Glycyl-tRNA(Gly) + 6 L-Histidyl-tRNA(His) + 21 L-Isoleucyl-tRNA(Ile) + 23 L-Leucyl-tRNA(Leu) + 12 L-Lysine-tRNA (Lys) + 11 L-Methionyl-tRNA (Met) + 15 L-Phenylalanyl-tRNA(Phe) + 13 L-Prolyl-tRNA(Pro) + 19 L-Seryl-tRNA(Ser) + 11 L-Threonyl-tRNA(Thr) + 2 L-Tryptophanyl-tRNA(Trp) + 11 L-Valyl-tRNA(Val) + 13 L-Aspartyl-tRNA(Asp) + 24 L-Glutamyl-tRNA(Glu) => 1034 H+ + 1034 Phosphate + 517 ADP + 517 GDP + 14 tRNA(Tyr) + 10 tRNA(Ala) + 11 tRNA(Arg) + 9 tRNA(Asn) + 6 tRNA(Cys) + 12 tRNA(Gln) + 15 tRNA(Gly) + 6 tRNA(His) + 21 tRNA(Ile) + 23 tRNA(Leu) + 12 tRNA(Lys) + 11 tRNA(Met) + 15 tRNA(Phe) + 13 tRNA(Pro) + 19 tRNA(Ser) + 11 tRNA(Thr) + 2 tRNA(Trp) + 11 tRNA(Val) + 13 tRNA(Asp) + 24 tRNA (Glu) + PAS_chr4_0402_peptide  (cytoplasm)

18039. r_PAS_chr4_0412_peptide_translation
   430 H2O + 215 ATP + 215 GTP + 2 L-Tyrosyl-tRNA(Tyr) + 22 L-Alanyl-tRNA(Ala) + 3 L-Asparaginyl-tRNA(Asn) + 6 Glycyl-tRNA(Gly) + 5 L-Isoleucyl-tRNA(Ile) + 11 L-Leucyl-tRNA(Leu) + 8 L-Lysine-tRNA (Lys) + 3 L-Methionyl-tRNA (Met) + 5 L-Phenylalanyl-tRNA(Phe) + L-Prolyl-tRNA(Pro) + 11 L-Seryl-tRNA(Ser) + 4 L-Threonyl-tRNA(Thr) + 2 L-Valyl-tRNA(Val) + 12 L-Aspartyl-tRNA(Asp) + 12 L-Glutamyl-tRNA(Glu) => 430 H+ + 430 Phosphate + 215 ADP + 215 GDP + 2 tRNA(Tyr) + 22 tRNA(Ala) + 3 tRNA(Asn) + 6 tRNA(Gly) + 5 tRNA(Ile) + 11 tRNA(Leu) + 8 tRNA(Lys) + 3 tRNA(Met) + 5 tRNA(Phe) + tRNA(Pro) + 11 tRNA(Ser) + 4 tRNA(Thr) + 2 tRNA(Val) + 12 tRNA(Asp) + 12 tRNA (Glu) + PAS_chr4_0412_peptide  (cytoplasm)

18040. r_PAS_chr4_0413_peptide_translation
   794 H2O + 397 ATP + 397 GTP + 3 L-Tyrosyl-tRNA(Tyr) + 27 L-Alanyl-tRNA(Ala) + 22 L-Arginyl-tRNA(Arg) + 10 L-Asparaginyl-tRNA(Asn) + L-Cysteinyl-tRNA(Cys) + 9 L-Glutaminyl-tRNA(Gln) + 9 Glycyl-tRNA(Gly) + 4 L-Histidyl-tRNA(His) + 6 L-Isoleucyl-tRNA(Ile) + 15 L-Leucyl-tRNA(Leu) + 21 L-Lysine-tRNA (Lys) + 2 L-Methionyl-tRNA (Met) + 6 L-Phenylalanyl-tRNA(Phe) + 9 L-Prolyl-tRNA(Pro) + 8 L-Seryl-tRNA(Ser) + 7 L-Threonyl-tRNA(Thr) + L-Tryptophanyl-tRNA(Trp) + 18 L-Valyl-tRNA(Val) + 5 L-Aspartyl-tRNA(Asp) + 15 L-Glutamyl-tRNA(Glu) => 794 H+ + 794 Phosphate + 397 ADP + 397 GDP + 3 tRNA(Tyr) + 27 tRNA(Ala) + 22 tRNA(Arg) + 10 tRNA(Asn) + tRNA(Cys) + 9 tRNA(Gln) + 9 tRNA(Gly) + 4 tRNA(His) + 6 tRNA(Ile) + 15 tRNA(Leu) + 21 tRNA(Lys) + 2 tRNA(Met) + 6 tRNA(Phe) + 9 tRNA(Pro) + 8 tRNA(Ser) + 7 tRNA(Thr) + tRNA(Trp) + 18 tRNA(Val) + 5 tRNA(Asp) + 15 tRNA (Glu) + PAS_chr4_0413_peptide  (cytoplasm)

18041. r_PAS_chr4_0414_peptide_translation
   594 H2O + 297 ATP + 297 GTP + 5 L-Tyrosyl-tRNA(Tyr) + 12 L-Alanyl-tRNA(Ala) + 10 L-Arginyl-tRNA(Arg) + 3 L-Asparaginyl-tRNA(Asn) + 10 L-Glutaminyl-tRNA(Gln) + 12 Glycyl-tRNA(Gly) + 3 L-Histidyl-tRNA(His) + 10 L-Isoleucyl-tRNA(Ile) + 12 L-Leucyl-tRNA(Leu) + 18 L-Lysine-tRNA (Lys) + 2 L-Methionyl-tRNA (Met) + 6 L-Phenylalanyl-tRNA(Phe) + 4 L-Prolyl-tRNA(Pro) + 11 L-Seryl-tRNA(Ser) + 7 L-Threonyl-tRNA(Thr) + 12 L-Valyl-tRNA(Val) + 5 L-Aspartyl-tRNA(Asp) + 6 L-Glutamyl-tRNA(Glu) => 594 H+ + 594 Phosphate + 297 ADP + 297 GDP + 5 tRNA(Tyr) + 12 tRNA(Ala) + 10 tRNA(Arg) + 3 tRNA(Asn) + 10 tRNA(Gln) + 12 tRNA(Gly) + 3 tRNA(His) + 10 tRNA(Ile) + 12 tRNA(Leu) + 18 tRNA(Lys) + 2 tRNA(Met) + 6 tRNA(Phe) + 4 tRNA(Pro) + 11 tRNA(Ser) + 7 tRNA(Thr) + 12 tRNA(Val) + 5 tRNA(Asp) + 6 tRNA (Glu) + PAS_chr4_0414_peptide  (cytoplasm)

18042. r_PAS_chr4_0423_peptide_translation
   2082 H2O + 1041 ATP + 1041 GTP + 12 L-Tyrosyl-tRNA(Tyr) + 34 L-Alanyl-tRNA(Ala) + 37 L-Arginyl-tRNA(Arg) + 22 L-Asparaginyl-tRNA(Asn) + 6 L-Cysteinyl-tRNA(Cys) + 21 L-Glutaminyl-tRNA(Gln) + 28 Glycyl-tRNA(Gly) + 13 L-Histidyl-tRNA(His) + 30 L-Isoleucyl-tRNA(Ile) + 45 L-Leucyl-tRNA(Leu) + 53 L-Lysine-tRNA (Lys) + 6 L-Methionyl-tRNA (Met) + 16 L-Phenylalanyl-tRNA(Phe) + 21 L-Prolyl-tRNA(Pro) + 25 L-Seryl-tRNA(Ser) + 31 L-Threonyl-tRNA(Thr) + 7 L-Tryptophanyl-tRNA(Trp) + 34 L-Valyl-tRNA(Val) + 34 L-Aspartyl-tRNA(Asp) + 45 L-Glutamyl-tRNA(Glu) => 2082 H+ + 2082 Phosphate + 1041 ADP + 1041 GDP + 12 tRNA(Tyr) + 34 tRNA(Ala) + 37 tRNA(Arg) + 22 tRNA(Asn) + 6 tRNA(Cys) + 21 tRNA(Gln) + 28 tRNA(Gly) + 13 tRNA(His) + 30 tRNA(Ile) + 45 tRNA(Leu) + 53 tRNA(Lys) + 6 tRNA(Met) + 16 tRNA(Phe) + 21 tRNA(Pro) + 25 tRNA(Ser) + 31 tRNA(Thr) + 7 tRNA(Trp) + 34 tRNA(Val) + 34 tRNA(Asp) + 45 tRNA (Glu) + PAS_chr4_0423_peptide  (cytoplasm)

18043. r_PAS_chr4_0456_peptide_translation
   610 H2O + 305 ATP + 305 GTP + 7 L-Tyrosyl-tRNA(Tyr) + 11 L-Alanyl-tRNA(Ala) + 14 L-Arginyl-tRNA(Arg) + 6 L-Asparaginyl-tRNA(Asn) + 4 L-Glutaminyl-tRNA(Gln) + 8 Glycyl-tRNA(Gly) + 4 L-Histidyl-tRNA(His) + 11 L-Isoleucyl-tRNA(Ile) + 16 L-Leucyl-tRNA(Leu) + 13 L-Lysine-tRNA (Lys) + 3 L-Methionyl-tRNA (Met) + 3 L-Phenylalanyl-tRNA(Phe) + 9 L-Prolyl-tRNA(Pro) + 14 L-Seryl-tRNA(Ser) + 7 L-Threonyl-tRNA(Thr) + 2 L-Tryptophanyl-tRNA(Trp) + 10 L-Valyl-tRNA(Val) + 6 L-Aspartyl-tRNA(Asp) + 4 L-Glutamyl-tRNA(Glu) => 610 H+ + 610 Phosphate + 305 ADP + 305 GDP + 7 tRNA(Tyr) + 11 tRNA(Ala) + 14 tRNA(Arg) + 6 tRNA(Asn) + 4 tRNA(Gln) + 8 tRNA(Gly) + 4 tRNA(His) + 11 tRNA(Ile) + 16 tRNA(Leu) + 13 tRNA(Lys) + 3 tRNA(Met) + 3 tRNA(Phe) + 9 tRNA(Pro) + 14 tRNA(Ser) + 7 tRNA(Thr) + 2 tRNA(Trp) + 10 tRNA(Val) + 6 tRNA(Asp) + 4 tRNA (Glu) + PAS_chr4_0456_peptide  (cytoplasm)

18044. r_PAS_chr4_0464_peptide_translation
   3318 H2O + 1659 ATP + 1659 GTP + 12 L-Tyrosyl-tRNA(Tyr) + 52 L-Alanyl-tRNA(Ala) + 44 L-Arginyl-tRNA(Arg) + 39 L-Asparaginyl-tRNA(Asn) + 8 L-Cysteinyl-tRNA(Cys) + 41 L-Glutaminyl-tRNA(Gln) + 36 Glycyl-tRNA(Gly) + 12 L-Histidyl-tRNA(His) + 37 L-Isoleucyl-tRNA(Ile) + 71 L-Leucyl-tRNA(Leu) + 106 L-Lysine-tRNA (Lys) + 22 L-Methionyl-tRNA (Met) + 26 L-Phenylalanyl-tRNA(Phe) + 24 L-Prolyl-tRNA(Pro) + 47 L-Seryl-tRNA(Ser) + 37 L-Threonyl-tRNA(Thr) + 10 L-Tryptophanyl-tRNA(Trp) + 52 L-Valyl-tRNA(Val) + 67 L-Aspartyl-tRNA(Asp) + 86 L-Glutamyl-tRNA(Glu) => 3318 H+ + 3318 Phosphate + 1659 ADP + 1659 GDP + 12 tRNA(Tyr) + 52 tRNA(Ala) + 44 tRNA(Arg) + 39 tRNA(Asn) + 8 tRNA(Cys) + 41 tRNA(Gln) + 36 tRNA(Gly) + 12 tRNA(His) + 37 tRNA(Ile) + 71 tRNA(Leu) + 106 tRNA(Lys) + 22 tRNA(Met) + 26 tRNA(Phe) + 24 tRNA(Pro) + 47 tRNA(Ser) + 37 tRNA(Thr) + 10 tRNA(Trp) + 52 tRNA(Val) + 67 tRNA(Asp) + 86 tRNA (Glu) + PAS_chr4_0464_peptide  (cytoplasm)

18045. r_PAS_chr4_0506_peptide_translation
   1014 H2O + 507 ATP + 507 GTP + 13 L-Tyrosyl-tRNA(Tyr) + 20 L-Alanyl-tRNA(Ala) + 9 L-Arginyl-tRNA(Arg) + 18 L-Asparaginyl-tRNA(Asn) + 3 L-Cysteinyl-tRNA(Cys) + 10 L-Glutaminyl-tRNA(Gln) + 18 Glycyl-tRNA(Gly) + 5 L-Histidyl-tRNA(His) + 17 L-Isoleucyl-tRNA(Ile) + 23 L-Leucyl-tRNA(Leu) + 16 L-Lysine-tRNA (Lys) + 7 L-Methionyl-tRNA (Met) + 5 L-Phenylalanyl-tRNA(Phe) + 5 L-Prolyl-tRNA(Pro) + 21 L-Seryl-tRNA(Ser) + 15 L-Threonyl-tRNA(Thr) + 2 L-Tryptophanyl-tRNA(Trp) + 13 L-Valyl-tRNA(Val) + 15 L-Aspartyl-tRNA(Asp) + 18 L-Glutamyl-tRNA(Glu) => 1014 H+ + 1014 Phosphate + 507 ADP + 507 GDP + 13 tRNA(Tyr) + 20 tRNA(Ala) + 9 tRNA(Arg) + 18 tRNA(Asn) + 3 tRNA(Cys) + 10 tRNA(Gln) + 18 tRNA(Gly) + 5 tRNA(His) + 17 tRNA(Ile) + 23 tRNA(Leu) + 16 tRNA(Lys) + 7 tRNA(Met) + 5 tRNA(Phe) + 5 tRNA(Pro) + 21 tRNA(Ser) + 15 tRNA(Thr) + 2 tRNA(Trp) + 13 tRNA(Val) + 15 tRNA(Asp) + 18 tRNA (Glu) + PAS_chr4_0506_peptide  (cytoplasm)

18046. r_PAS_chr4_0512_peptide_translation
   3286 H2O + 1643 ATP + 1643 GTP + 25 L-Tyrosyl-tRNA(Tyr) + 31 L-Alanyl-tRNA(Ala) + 49 L-Arginyl-tRNA(Arg) + 37 L-Asparaginyl-tRNA(Asn) + 2 L-Cysteinyl-tRNA(Cys) + 43 L-Glutaminyl-tRNA(Gln) + 38 Glycyl-tRNA(Gly) + 17 L-Histidyl-tRNA(His) + 40 L-Isoleucyl-tRNA(Ile) + 79 L-Leucyl-tRNA(Leu) + 84 L-Lysine-tRNA (Lys) + 16 L-Methionyl-tRNA (Met) + 28 L-Phenylalanyl-tRNA(Phe) + 27 L-Prolyl-tRNA(Pro) + 60 L-Seryl-tRNA(Ser) + 52 L-Threonyl-tRNA(Thr) + 2 L-Tryptophanyl-tRNA(Trp) + 49 L-Valyl-tRNA(Val) + 56 L-Aspartyl-tRNA(Asp) + 86 L-Glutamyl-tRNA(Glu) => 3286 H+ + 3286 Phosphate + 1643 ADP + 1643 GDP + 25 tRNA(Tyr) + 31 tRNA(Ala) + 49 tRNA(Arg) + 37 tRNA(Asn) + 2 tRNA(Cys) + 43 tRNA(Gln) + 38 tRNA(Gly) + 17 tRNA(His) + 40 tRNA(Ile) + 79 tRNA(Leu) + 84 tRNA(Lys) + 16 tRNA(Met) + 28 tRNA(Phe) + 27 tRNA(Pro) + 60 tRNA(Ser) + 52 tRNA(Thr) + 2 tRNA(Trp) + 49 tRNA(Val) + 56 tRNA(Asp) + 86 tRNA (Glu) + PAS_chr4_0512_peptide  (cytoplasm)

18047. r_PAS_chr4_0524_peptide_translation
   1030 H2O + 515 ATP + 515 GTP + 4 L-Tyrosyl-tRNA(Tyr) + 15 L-Alanyl-tRNA(Ala) + 14 L-Arginyl-tRNA(Arg) + 12 L-Asparaginyl-tRNA(Asn) + L-Cysteinyl-tRNA(Cys) + 13 L-Glutaminyl-tRNA(Gln) + 16 Glycyl-tRNA(Gly) + 5 L-Histidyl-tRNA(His) + 13 L-Isoleucyl-tRNA(Ile) + 24 L-Leucyl-tRNA(Leu) + 33 L-Lysine-tRNA (Lys) + 4 L-Methionyl-tRNA (Met) + 10 L-Phenylalanyl-tRNA(Phe) + 4 L-Prolyl-tRNA(Pro) + 15 L-Seryl-tRNA(Ser) + 15 L-Threonyl-tRNA(Thr) + 2 L-Tryptophanyl-tRNA(Trp) + 28 L-Valyl-tRNA(Val) + 12 L-Aspartyl-tRNA(Asp) + 17 L-Glutamyl-tRNA(Glu) => 1030 H+ + 1030 Phosphate + 515 ADP + 515 GDP + 4 tRNA(Tyr) + 15 tRNA(Ala) + 14 tRNA(Arg) + 12 tRNA(Asn) + tRNA(Cys) + 13 tRNA(Gln) + 16 tRNA(Gly) + 5 tRNA(His) + 13 tRNA(Ile) + 24 tRNA(Leu) + 33 tRNA(Lys) + 4 tRNA(Met) + 10 tRNA(Phe) + 4 tRNA(Pro) + 15 tRNA(Ser) + 15 tRNA(Thr) + 2 tRNA(Trp) + 28 tRNA(Val) + 12 tRNA(Asp) + 17 tRNA (Glu) + PAS_chr4_0524_peptide  (cytoplasm)

18048. r_PAS_chr4_0528_peptide_translation
   718 H2O + 359 ATP + 359 GTP + 5 L-Tyrosyl-tRNA(Tyr) + 8 L-Alanyl-tRNA(Ala) + 6 L-Arginyl-tRNA(Arg) + 8 L-Asparaginyl-tRNA(Asn) + 2 L-Cysteinyl-tRNA(Cys) + 9 L-Glutaminyl-tRNA(Gln) + 7 Glycyl-tRNA(Gly) + 3 L-Histidyl-tRNA(His) + 15 L-Isoleucyl-tRNA(Ile) + 17 L-Leucyl-tRNA(Leu) + 7 L-Lysine-tRNA (Lys) + 3 L-Methionyl-tRNA (Met) + 11 L-Phenylalanyl-tRNA(Phe) + 12 L-Prolyl-tRNA(Pro) + 24 L-Seryl-tRNA(Ser) + 13 L-Threonyl-tRNA(Thr) + 4 L-Tryptophanyl-tRNA(Trp) + 9 L-Valyl-tRNA(Val) + 10 L-Aspartyl-tRNA(Asp) + 6 L-Glutamyl-tRNA(Glu) => 718 H+ + 718 Phosphate + 359 ADP + 359 GDP + 5 tRNA(Tyr) + 8 tRNA(Ala) + 6 tRNA(Arg) + 8 tRNA(Asn) + 2 tRNA(Cys) + 9 tRNA(Gln) + 7 tRNA(Gly) + 3 tRNA(His) + 15 tRNA(Ile) + 17 tRNA(Leu) + 7 tRNA(Lys) + 3 tRNA(Met) + 11 tRNA(Phe) + 12 tRNA(Pro) + 24 tRNA(Ser) + 13 tRNA(Thr) + 4 tRNA(Trp) + 9 tRNA(Val) + 10 tRNA(Asp) + 6 tRNA (Glu) + PAS_chr4_0528_peptide  (cytoplasm)

18049. r_PAS_chr4_0547_peptide_translation
   722 H2O + 361 ATP + 361 GTP + 4 L-Tyrosyl-tRNA(Tyr) + 7 L-Alanyl-tRNA(Ala) + 9 L-Arginyl-tRNA(Arg) + 13 L-Asparaginyl-tRNA(Asn) + 8 L-Glutaminyl-tRNA(Gln) + 8 Glycyl-tRNA(Gly) + 2 L-Histidyl-tRNA(His) + 5 L-Isoleucyl-tRNA(Ile) + 21 L-Leucyl-tRNA(Leu) + 18 L-Lysine-tRNA (Lys) + 3 L-Methionyl-tRNA (Met) + 4 L-Phenylalanyl-tRNA(Phe) + 2 L-Prolyl-tRNA(Pro) + 25 L-Seryl-tRNA(Ser) + 7 L-Threonyl-tRNA(Thr) + 6 L-Valyl-tRNA(Val) + 15 L-Aspartyl-tRNA(Asp) + 23 L-Glutamyl-tRNA(Glu) => 722 H+ + 722 Phosphate + 361 ADP + 361 GDP + 4 tRNA(Tyr) + 7 tRNA(Ala) + 9 tRNA(Arg) + 13 tRNA(Asn) + 8 tRNA(Gln) + 8 tRNA(Gly) + 2 tRNA(His) + 5 tRNA(Ile) + 21 tRNA(Leu) + 18 tRNA(Lys) + 3 tRNA(Met) + 4 tRNA(Phe) + 2 tRNA(Pro) + 25 tRNA(Ser) + 7 tRNA(Thr) + 6 tRNA(Val) + 15 tRNA(Asp) + 23 tRNA (Glu) + PAS_chr4_0547_peptide  (cytoplasm)

18050. r_PAS_chr4_0661_peptide_translation
   1202 H2O + 601 ATP + 601 GTP + 10 L-Tyrosyl-tRNA(Tyr) + 17 L-Alanyl-tRNA(Ala) + 22 L-Arginyl-tRNA(Arg) + 14 L-Asparaginyl-tRNA(Asn) + 5 L-Cysteinyl-tRNA(Cys) + 13 L-Glutaminyl-tRNA(Gln) + 13 Glycyl-tRNA(Gly) + 4 L-Histidyl-tRNA(His) + 15 L-Isoleucyl-tRNA(Ile) + 23 L-Leucyl-tRNA(Leu) + 30 L-Lysine-tRNA (Lys) + 6 L-Methionyl-tRNA (Met) + 3 L-Phenylalanyl-tRNA(Phe) + 4 L-Prolyl-tRNA(Pro) + 16 L-Seryl-tRNA(Ser) + 10 L-Threonyl-tRNA(Thr) + 5 L-Tryptophanyl-tRNA(Trp) + 24 L-Valyl-tRNA(Val) + 32 L-Aspartyl-tRNA(Asp) + 34 L-Glutamyl-tRNA(Glu) => 1202 H+ + 1202 Phosphate + 601 ADP + 601 GDP + 10 tRNA(Tyr) + 17 tRNA(Ala) + 22 tRNA(Arg) + 14 tRNA(Asn) + 5 tRNA(Cys) + 13 tRNA(Gln) + 13 tRNA(Gly) + 4 tRNA(His) + 15 tRNA(Ile) + 23 tRNA(Leu) + 30 tRNA(Lys) + 6 tRNA(Met) + 3 tRNA(Phe) + 4 tRNA(Pro) + 16 tRNA(Ser) + 10 tRNA(Thr) + 5 tRNA(Trp) + 24 tRNA(Val) + 32 tRNA(Asp) + 34 tRNA (Glu) + PAS_chr4_0661_peptide  (cytoplasm)

18051. r_PAS_chr4_0667_peptide_translation
   3462 H2O + 1731 ATP + 1731 GTP + 14 L-Tyrosyl-tRNA(Tyr) + 56 L-Alanyl-tRNA(Ala) + 56 L-Arginyl-tRNA(Arg) + 38 L-Asparaginyl-tRNA(Asn) + 33 L-Glutaminyl-tRNA(Gln) + 36 Glycyl-tRNA(Gly) + 13 L-Histidyl-tRNA(His) + 32 L-Isoleucyl-tRNA(Ile) + 61 L-Leucyl-tRNA(Leu) + 98 L-Lysine-tRNA (Lys) + 20 L-Methionyl-tRNA (Met) + 18 L-Phenylalanyl-tRNA(Phe) + 25 L-Prolyl-tRNA(Pro) + 69 L-Seryl-tRNA(Ser) + 44 L-Threonyl-tRNA(Thr) + 7 L-Tryptophanyl-tRNA(Trp) + 44 L-Valyl-tRNA(Val) + 84 L-Aspartyl-tRNA(Asp) + 117 L-Glutamyl-tRNA(Glu) => 3462 H+ + 3462 Phosphate + 1731 ADP + 1731 GDP + 14 tRNA(Tyr) + 56 tRNA(Ala) + 56 tRNA(Arg) + 38 tRNA(Asn) + 33 tRNA(Gln) + 36 tRNA(Gly) + 13 tRNA(His) + 32 tRNA(Ile) + 61 tRNA(Leu) + 98 tRNA(Lys) + 20 tRNA(Met) + 18 tRNA(Phe) + 25 tRNA(Pro) + 69 tRNA(Ser) + 44 tRNA(Thr) + 7 tRNA(Trp) + 44 tRNA(Val) + 84 tRNA(Asp) + 117 tRNA (Glu) + PAS_chr4_0667_peptide  (cytoplasm)

18052. r_PAS_chr4_0668_peptide_translation
   1130 H2O + 565 ATP + 565 GTP + 11 L-Tyrosyl-tRNA(Tyr) + 25 L-Alanyl-tRNA(Ala) + 11 L-Arginyl-tRNA(Arg) + 13 L-Asparaginyl-tRNA(Asn) + 5 L-Cysteinyl-tRNA(Cys) + 10 L-Glutaminyl-tRNA(Gln) + 25 Glycyl-tRNA(Gly) + 8 L-Histidyl-tRNA(His) + 15 L-Isoleucyl-tRNA(Ile) + 18 L-Leucyl-tRNA(Leu) + 15 L-Lysine-tRNA (Lys) + 8 L-Methionyl-tRNA (Met) + 15 L-Phenylalanyl-tRNA(Phe) + 8 L-Prolyl-tRNA(Pro) + 21 L-Seryl-tRNA(Ser) + 18 L-Threonyl-tRNA(Thr) + 6 L-Tryptophanyl-tRNA(Trp) + 17 L-Valyl-tRNA(Val) + 20 L-Aspartyl-tRNA(Asp) + 13 L-Glutamyl-tRNA(Glu) => 1130 H+ + 1130 Phosphate + 565 ADP + 565 GDP + 11 tRNA(Tyr) + 25 tRNA(Ala) + 11 tRNA(Arg) + 13 tRNA(Asn) + 5 tRNA(Cys) + 10 tRNA(Gln) + 25 tRNA(Gly) + 8 tRNA(His) + 15 tRNA(Ile) + 18 tRNA(Leu) + 15 tRNA(Lys) + 8 tRNA(Met) + 15 tRNA(Phe) + 8 tRNA(Pro) + 21 tRNA(Ser) + 18 tRNA(Thr) + 6 tRNA(Trp) + 17 tRNA(Val) + 20 tRNA(Asp) + 13 tRNA (Glu) + PAS_chr4_0668_peptide  (cytoplasm)

18053. r_PAS_chr4_0669_peptide_translation
   702 H2O + 351 ATP + 351 GTP + 5 L-Tyrosyl-tRNA(Tyr) + 10 L-Alanyl-tRNA(Ala) + 17 L-Arginyl-tRNA(Arg) + 8 L-Asparaginyl-tRNA(Asn) + L-Cysteinyl-tRNA(Cys) + 6 L-Glutaminyl-tRNA(Gln) + 15 Glycyl-tRNA(Gly) + 4 L-Histidyl-tRNA(His) + 12 L-Isoleucyl-tRNA(Ile) + 11 L-Leucyl-tRNA(Leu) + 17 L-Lysine-tRNA (Lys) + 5 L-Methionyl-tRNA (Met) + 7 L-Phenylalanyl-tRNA(Phe) + 4 L-Prolyl-tRNA(Pro) + 9 L-Seryl-tRNA(Ser) + 9 L-Threonyl-tRNA(Thr) + L-Tryptophanyl-tRNA(Trp) + 13 L-Valyl-tRNA(Val) + 8 L-Aspartyl-tRNA(Asp) + 13 L-Glutamyl-tRNA(Glu) => 702 H+ + 702 Phosphate + 351 ADP + 351 GDP + 5 tRNA(Tyr) + 10 tRNA(Ala) + 17 tRNA(Arg) + 8 tRNA(Asn) + tRNA(Cys) + 6 tRNA(Gln) + 15 tRNA(Gly) + 4 tRNA(His) + 12 tRNA(Ile) + 11 tRNA(Leu) + 17 tRNA(Lys) + 5 tRNA(Met) + 7 tRNA(Phe) + 4 tRNA(Pro) + 9 tRNA(Ser) + 9 tRNA(Thr) + tRNA(Trp) + 13 tRNA(Val) + 8 tRNA(Asp) + 13 tRNA (Glu) + PAS_chr4_0669_peptide  (cytoplasm)

18054. r_PAS_chr4_0701_peptide_translation
   1874 H2O + 937 ATP + 937 GTP + 16 L-Tyrosyl-tRNA(Tyr) + 33 L-Alanyl-tRNA(Ala) + 25 L-Arginyl-tRNA(Arg) + 15 L-Asparaginyl-tRNA(Asn) + 2 L-Cysteinyl-tRNA(Cys) + 22 L-Glutaminyl-tRNA(Gln) + 20 Glycyl-tRNA(Gly) + 11 L-Histidyl-tRNA(His) + 22 L-Isoleucyl-tRNA(Ile) + 39 L-Leucyl-tRNA(Leu) + 38 L-Lysine-tRNA (Lys) + 8 L-Methionyl-tRNA (Met) + 29 L-Phenylalanyl-tRNA(Phe) + 22 L-Prolyl-tRNA(Pro) + 25 L-Seryl-tRNA(Ser) + 27 L-Threonyl-tRNA(Thr) + 5 L-Tryptophanyl-tRNA(Trp) + 28 L-Valyl-tRNA(Val) + 35 L-Aspartyl-tRNA(Asp) + 46 L-Glutamyl-tRNA(Glu) => 1874 H+ + 1874 Phosphate + 937 ADP + 937 GDP + 16 tRNA(Tyr) + 33 tRNA(Ala) + 25 tRNA(Arg) + 15 tRNA(Asn) + 2 tRNA(Cys) + 22 tRNA(Gln) + 20 tRNA(Gly) + 11 tRNA(His) + 22 tRNA(Ile) + 39 tRNA(Leu) + 38 tRNA(Lys) + 8 tRNA(Met) + 29 tRNA(Phe) + 22 tRNA(Pro) + 25 tRNA(Ser) + 27 tRNA(Thr) + 5 tRNA(Trp) + 28 tRNA(Val) + 35 tRNA(Asp) + 46 tRNA (Glu) + PAS_chr4_0701_peptide  (cytoplasm)

18055. r_PAS_chr4_0716_peptide_translation
   2338 H2O + 1169 ATP + 1169 GTP + 21 L-Tyrosyl-tRNA(Tyr) + 35 L-Alanyl-tRNA(Ala) + 27 L-Arginyl-tRNA(Arg) + 26 L-Asparaginyl-tRNA(Asn) + 3 L-Cysteinyl-tRNA(Cys) + 26 L-Glutaminyl-tRNA(Gln) + 28 Glycyl-tRNA(Gly) + 4 L-Histidyl-tRNA(His) + 27 L-Isoleucyl-tRNA(Ile) + 56 L-Leucyl-tRNA(Leu) + 67 L-Lysine-tRNA (Lys) + 8 L-Methionyl-tRNA (Met) + 24 L-Phenylalanyl-tRNA(Phe) + 24 L-Prolyl-tRNA(Pro) + 38 L-Seryl-tRNA(Ser) + 28 L-Threonyl-tRNA(Thr) + 4 L-Tryptophanyl-tRNA(Trp) + 35 L-Valyl-tRNA(Val) + 41 L-Aspartyl-tRNA(Asp) + 62 L-Glutamyl-tRNA(Glu) => 2338 H+ + 2338 Phosphate + 1169 ADP + 1169 GDP + 21 tRNA(Tyr) + 35 tRNA(Ala) + 27 tRNA(Arg) + 26 tRNA(Asn) + 3 tRNA(Cys) + 26 tRNA(Gln) + 28 tRNA(Gly) + 4 tRNA(His) + 27 tRNA(Ile) + 56 tRNA(Leu) + 67 tRNA(Lys) + 8 tRNA(Met) + 24 tRNA(Phe) + 24 tRNA(Pro) + 38 tRNA(Ser) + 28 tRNA(Thr) + 4 tRNA(Trp) + 35 tRNA(Val) + 41 tRNA(Asp) + 62 tRNA (Glu) + PAS_chr4_0716_peptide  (cytoplasm)

18056. r_PAS_chr4_0717_peptide_translation
   3246 H2O + 1623 ATP + 1623 GTP + 18 L-Tyrosyl-tRNA(Tyr) + 62 L-Alanyl-tRNA(Ala) + 42 L-Arginyl-tRNA(Arg) + 29 L-Asparaginyl-tRNA(Asn) + 38 L-Glutaminyl-tRNA(Gln) + 43 Glycyl-tRNA(Gly) + 14 L-Histidyl-tRNA(His) + 32 L-Isoleucyl-tRNA(Ile) + 65 L-Leucyl-tRNA(Leu) + 78 L-Lysine-tRNA (Lys) + 14 L-Methionyl-tRNA (Met) + 40 L-Phenylalanyl-tRNA(Phe) + 31 L-Prolyl-tRNA(Pro) + 66 L-Seryl-tRNA(Ser) + 53 L-Threonyl-tRNA(Thr) + 3 L-Tryptophanyl-tRNA(Trp) + 44 L-Valyl-tRNA(Val) + 65 L-Aspartyl-tRNA(Asp) + 74 L-Glutamyl-tRNA(Glu) => 3246 H+ + 3246 Phosphate + 1623 ADP + 1623 GDP + 18 tRNA(Tyr) + 62 tRNA(Ala) + 42 tRNA(Arg) + 29 tRNA(Asn) + 38 tRNA(Gln) + 43 tRNA(Gly) + 14 tRNA(His) + 32 tRNA(Ile) + 65 tRNA(Leu) + 78 tRNA(Lys) + 14 tRNA(Met) + 40 tRNA(Phe) + 31 tRNA(Pro) + 66 tRNA(Ser) + 53 tRNA(Thr) + 3 tRNA(Trp) + 44 tRNA(Val) + 65 tRNA(Asp) + 74 tRNA (Glu) + PAS_chr4_0717_peptide  (cytoplasm)

18057. r_PAS_chr4_0728_peptide_translation
   3038 H2O + 1519 ATP + 1519 GTP + 13 L-Tyrosyl-tRNA(Tyr) + 48 L-Alanyl-tRNA(Ala) + 46 L-Arginyl-tRNA(Arg) + 21 L-Asparaginyl-tRNA(Asn) + 2 L-Cysteinyl-tRNA(Cys) + 38 L-Glutaminyl-tRNA(Gln) + 49 Glycyl-tRNA(Gly) + 18 L-Histidyl-tRNA(His) + 38 L-Isoleucyl-tRNA(Ile) + 79 L-Leucyl-tRNA(Leu) + 74 L-Lysine-tRNA (Lys) + 13 L-Methionyl-tRNA (Met) + 23 L-Phenylalanyl-tRNA(Phe) + 34 L-Prolyl-tRNA(Pro) + 49 L-Seryl-tRNA(Ser) + 39 L-Threonyl-tRNA(Thr) + 5 L-Tryptophanyl-tRNA(Trp) + 53 L-Valyl-tRNA(Val) + 51 L-Aspartyl-tRNA(Asp) + 66 L-Glutamyl-tRNA(Glu) => 3038 H+ + 3038 Phosphate + 1519 ADP + 1519 GDP + 13 tRNA(Tyr) + 48 tRNA(Ala) + 46 tRNA(Arg) + 21 tRNA(Asn) + 2 tRNA(Cys) + 38 tRNA(Gln) + 49 tRNA(Gly) + 18 tRNA(His) + 38 tRNA(Ile) + 79 tRNA(Leu) + 74 tRNA(Lys) + 13 tRNA(Met) + 23 tRNA(Phe) + 34 tRNA(Pro) + 49 tRNA(Ser) + 39 tRNA(Thr) + 5 tRNA(Trp) + 53 tRNA(Val) + 51 tRNA(Asp) + 66 tRNA (Glu) + PAS_chr4_0728_peptide  (cytoplasm)

18058. r_PAS_chr4_0742_peptide_translation
   2586 H2O + 1293 ATP + 1293 GTP + 16 L-Tyrosyl-tRNA(Tyr) + 40 L-Alanyl-tRNA(Ala) + 36 L-Arginyl-tRNA(Arg) + 31 L-Asparaginyl-tRNA(Asn) + 6 L-Cysteinyl-tRNA(Cys) + 23 L-Glutaminyl-tRNA(Gln) + 23 Glycyl-tRNA(Gly) + 14 L-Histidyl-tRNA(His) + 45 L-Isoleucyl-tRNA(Ile) + 80 L-Leucyl-tRNA(Leu) + 60 L-Lysine-tRNA (Lys) + 14 L-Methionyl-tRNA (Met) + 30 L-Phenylalanyl-tRNA(Phe) + 16 L-Prolyl-tRNA(Pro) + 49 L-Seryl-tRNA(Ser) + 21 L-Threonyl-tRNA(Thr) + 6 L-Tryptophanyl-tRNA(Trp) + 39 L-Valyl-tRNA(Val) + 36 L-Aspartyl-tRNA(Asp) + 61 L-Glutamyl-tRNA(Glu) => 2586 H+ + 2586 Phosphate + 1293 ADP + 1293 GDP + 16 tRNA(Tyr) + 40 tRNA(Ala) + 36 tRNA(Arg) + 31 tRNA(Asn) + 6 tRNA(Cys) + 23 tRNA(Gln) + 23 tRNA(Gly) + 14 tRNA(His) + 45 tRNA(Ile) + 80 tRNA(Leu) + 60 tRNA(Lys) + 14 tRNA(Met) + 30 tRNA(Phe) + 16 tRNA(Pro) + 49 tRNA(Ser) + 21 tRNA(Thr) + 6 tRNA(Trp) + 39 tRNA(Val) + 36 tRNA(Asp) + 61 tRNA (Glu) + PAS_chr4_0742_peptide  (cytoplasm)

18059. r_PAS_chr4_0750_peptide_translation
   770 H2O + 385 ATP + 385 GTP + 6 L-Alanyl-tRNA(Ala) + 12 L-Arginyl-tRNA(Arg) + 10 L-Asparaginyl-tRNA(Asn) + L-Cysteinyl-tRNA(Cys) + 14 L-Glutaminyl-tRNA(Gln) + 6 Glycyl-tRNA(Gly) + 2 L-Histidyl-tRNA(His) + 6 L-Isoleucyl-tRNA(Ile) + 18 L-Leucyl-tRNA(Leu) + 29 L-Lysine-tRNA (Lys) + 3 L-Methionyl-tRNA (Met) + 6 L-Phenylalanyl-tRNA(Phe) + 9 L-Prolyl-tRNA(Pro) + 10 L-Seryl-tRNA(Ser) + 7 L-Threonyl-tRNA(Thr) + L-Tryptophanyl-tRNA(Trp) + 11 L-Valyl-tRNA(Val) + 16 L-Aspartyl-tRNA(Asp) + 25 L-Glutamyl-tRNA(Glu) => 770 H+ + 770 Phosphate + 385 ADP + 385 GDP + 6 tRNA(Ala) + 12 tRNA(Arg) + 10 tRNA(Asn) + tRNA(Cys) + 14 tRNA(Gln) + 6 tRNA(Gly) + 2 tRNA(His) + 6 tRNA(Ile) + 18 tRNA(Leu) + 29 tRNA(Lys) + 3 tRNA(Met) + 6 tRNA(Phe) + 9 tRNA(Pro) + 10 tRNA(Ser) + 7 tRNA(Thr) + tRNA(Trp) + 11 tRNA(Val) + 16 tRNA(Asp) + 25 tRNA (Glu) + PAS_chr4_0750_peptide  (cytoplasm)

18060. r_PAS_chr4_0761_peptide_translation
   7166 H2O + 3583 ATP + 3583 GTP + 60 L-Tyrosyl-tRNA(Tyr) + 72 L-Alanyl-tRNA(Ala) + 59 L-Arginyl-tRNA(Arg) + 110 L-Asparaginyl-tRNA(Asn) + 16 L-Cysteinyl-tRNA(Cys) + 85 L-Glutaminyl-tRNA(Gln) + 51 Glycyl-tRNA(Gly) + 29 L-Histidyl-tRNA(His) + 137 L-Isoleucyl-tRNA(Ile) + 263 L-Leucyl-tRNA(Leu) + 116 L-Lysine-tRNA (Lys) + 16 L-Methionyl-tRNA (Met) + 96 L-Phenylalanyl-tRNA(Phe) + 46 L-Prolyl-tRNA(Pro) + 202 L-Seryl-tRNA(Ser) + 99 L-Threonyl-tRNA(Thr) + 11 L-Tryptophanyl-tRNA(Trp) + 124 L-Valyl-tRNA(Val) + 104 L-Aspartyl-tRNA(Asp) + 95 L-Glutamyl-tRNA(Glu) => 7166 H+ + 7166 Phosphate + 3583 ADP + 3583 GDP + 60 tRNA(Tyr) + 72 tRNA(Ala) + 59 tRNA(Arg) + 110 tRNA(Asn) + 16 tRNA(Cys) + 85 tRNA(Gln) + 51 tRNA(Gly) + 29 tRNA(His) + 137 tRNA(Ile) + 263 tRNA(Leu) + 116 tRNA(Lys) + 16 tRNA(Met) + 96 tRNA(Phe) + 46 tRNA(Pro) + 202 tRNA(Ser) + 99 tRNA(Thr) + 11 tRNA(Trp) + 124 tRNA(Val) + 104 tRNA(Asp) + 95 tRNA (Glu) + PAS_chr4_0761_peptide  (cytoplasm)

18061. r_PAS_chr4_0776_peptide_translation
   978 H2O + 489 ATP + 489 GTP + 13 L-Tyrosyl-tRNA(Tyr) + 18 L-Alanyl-tRNA(Ala) + 11 L-Arginyl-tRNA(Arg) + 13 L-Asparaginyl-tRNA(Asn) + L-Cysteinyl-tRNA(Cys) + 6 L-Glutaminyl-tRNA(Gln) + 22 Glycyl-tRNA(Gly) + 7 L-Histidyl-tRNA(His) + 14 L-Isoleucyl-tRNA(Ile) + 19 L-Leucyl-tRNA(Leu) + 16 L-Lysine-tRNA (Lys) + 4 L-Methionyl-tRNA (Met) + 13 L-Phenylalanyl-tRNA(Phe) + 8 L-Prolyl-tRNA(Pro) + 18 L-Seryl-tRNA(Ser) + 12 L-Threonyl-tRNA(Thr) + L-Tryptophanyl-tRNA(Trp) + 17 L-Valyl-tRNA(Val) + 18 L-Aspartyl-tRNA(Asp) + 13 L-Glutamyl-tRNA(Glu) => 978 H+ + 978 Phosphate + 489 ADP + 489 GDP + 13 tRNA(Tyr) + 18 tRNA(Ala) + 11 tRNA(Arg) + 13 tRNA(Asn) + tRNA(Cys) + 6 tRNA(Gln) + 22 tRNA(Gly) + 7 tRNA(His) + 14 tRNA(Ile) + 19 tRNA(Leu) + 16 tRNA(Lys) + 4 tRNA(Met) + 13 tRNA(Phe) + 8 tRNA(Pro) + 18 tRNA(Ser) + 12 tRNA(Thr) + tRNA(Trp) + 17 tRNA(Val) + 18 tRNA(Asp) + 13 tRNA (Glu) + PAS_chr4_0776_peptide  (cytoplasm)

18062. r_PAS_chr4_0803_peptide_translation
   1178 H2O + 589 ATP + 589 GTP + 7 L-Tyrosyl-tRNA(Tyr) + 9 L-Alanyl-tRNA(Ala) + 28 L-Arginyl-tRNA(Arg) + 18 L-Asparaginyl-tRNA(Asn) + L-Cysteinyl-tRNA(Cys) + 11 L-Glutaminyl-tRNA(Gln) + 13 Glycyl-tRNA(Gly) + 8 L-Histidyl-tRNA(His) + 14 L-Isoleucyl-tRNA(Ile) + 21 L-Leucyl-tRNA(Leu) + 29 L-Lysine-tRNA (Lys) + 8 L-Methionyl-tRNA (Met) + 21 L-Phenylalanyl-tRNA(Phe) + 15 L-Prolyl-tRNA(Pro) + 13 L-Seryl-tRNA(Ser) + 18 L-Threonyl-tRNA(Thr) + L-Tryptophanyl-tRNA(Trp) + 17 L-Valyl-tRNA(Val) + 14 L-Aspartyl-tRNA(Asp) + 28 L-Glutamyl-tRNA(Glu) => 1178 H+ + 1178 Phosphate + 589 ADP + 589 GDP + 7 tRNA(Tyr) + 9 tRNA(Ala) + 28 tRNA(Arg) + 18 tRNA(Asn) + tRNA(Cys) + 11 tRNA(Gln) + 13 tRNA(Gly) + 8 tRNA(His) + 14 tRNA(Ile) + 21 tRNA(Leu) + 29 tRNA(Lys) + 8 tRNA(Met) + 21 tRNA(Phe) + 15 tRNA(Pro) + 13 tRNA(Ser) + 18 tRNA(Thr) + tRNA(Trp) + 17 tRNA(Val) + 14 tRNA(Asp) + 28 tRNA (Glu) + PAS_chr4_0803_peptide  (cytoplasm)

18063. r_PAS_chr4_0808_peptide_translation
   1290 H2O + 645 ATP + 645 GTP + 7 L-Tyrosyl-tRNA(Tyr) + 31 L-Alanyl-tRNA(Ala) + 33 L-Arginyl-tRNA(Arg) + 5 L-Asparaginyl-tRNA(Asn) + 2 L-Cysteinyl-tRNA(Cys) + 6 L-Glutaminyl-tRNA(Gln) + 60 Glycyl-tRNA(Gly) + 7 L-Histidyl-tRNA(His) + 17 L-Isoleucyl-tRNA(Ile) + 17 L-Leucyl-tRNA(Leu) + 16 L-Lysine-tRNA (Lys) + 7 L-Methionyl-tRNA (Met) + 11 L-Phenylalanyl-tRNA(Phe) + 18 L-Prolyl-tRNA(Pro) + 15 L-Seryl-tRNA(Ser) + 7 L-Threonyl-tRNA(Thr) + L-Tryptophanyl-tRNA(Trp) + 30 L-Valyl-tRNA(Val) + 12 L-Aspartyl-tRNA(Asp) + 20 L-Glutamyl-tRNA(Glu) => 1290 H+ + 1290 Phosphate + 645 ADP + 645 GDP + 7 tRNA(Tyr) + 31 tRNA(Ala) + 33 tRNA(Arg) + 5 tRNA(Asn) + 2 tRNA(Cys) + 6 tRNA(Gln) + 60 tRNA(Gly) + 7 tRNA(His) + 17 tRNA(Ile) + 17 tRNA(Leu) + 16 tRNA(Lys) + 7 tRNA(Met) + 11 tRNA(Phe) + 18 tRNA(Pro) + 15 tRNA(Ser) + 7 tRNA(Thr) + tRNA(Trp) + 30 tRNA(Val) + 12 tRNA(Asp) + 20 tRNA (Glu) + PAS_chr4_0808_peptide  (cytoplasm)

18064. r_PAS_chr4_0814_peptide_translation
   574 H2O + 287 ATP + 287 GTP + 7 L-Tyrosyl-tRNA(Tyr) + 18 L-Alanyl-tRNA(Ala) + 4 L-Arginyl-tRNA(Arg) + 8 L-Asparaginyl-tRNA(Asn) + 3 L-Glutaminyl-tRNA(Gln) + 4 Glycyl-tRNA(Gly) + 7 L-Isoleucyl-tRNA(Ile) + 10 L-Leucyl-tRNA(Leu) + 22 L-Lysine-tRNA (Lys) + 3 L-Methionyl-tRNA (Met) + 3 L-Phenylalanyl-tRNA(Phe) + 5 L-Prolyl-tRNA(Pro) + 7 L-Seryl-tRNA(Ser) + 12 L-Threonyl-tRNA(Thr) + 15 L-Valyl-tRNA(Val) + 7 L-Aspartyl-tRNA(Asp) + 8 L-Glutamyl-tRNA(Glu) => 574 H+ + 574 Phosphate + 287 ADP + 287 GDP + 7 tRNA(Tyr) + 18 tRNA(Ala) + 4 tRNA(Arg) + 8 tRNA(Asn) + 3 tRNA(Gln) + 4 tRNA(Gly) + 7 tRNA(Ile) + 10 tRNA(Leu) + 22 tRNA(Lys) + 3 tRNA(Met) + 3 tRNA(Phe) + 5 tRNA(Pro) + 7 tRNA(Ser) + 12 tRNA(Thr) + 15 tRNA(Val) + 7 tRNA(Asp) + 8 tRNA (Glu) + PAS_chr4_0814_peptide  (cytoplasm)

18065. r_PAS_chr4_0831_peptide_translation
   4762 H2O + 2381 ATP + 2381 GTP + 38 L-Tyrosyl-tRNA(Tyr) + 55 L-Alanyl-tRNA(Ala) + 44 L-Arginyl-tRNA(Arg) + 58 L-Asparaginyl-tRNA(Asn) + 9 L-Cysteinyl-tRNA(Cys) + 50 L-Glutaminyl-tRNA(Gln) + 50 Glycyl-tRNA(Gly) + 31 L-Histidyl-tRNA(His) + 82 L-Isoleucyl-tRNA(Ile) + 127 L-Leucyl-tRNA(Leu) + 90 L-Lysine-tRNA (Lys) + 16 L-Methionyl-tRNA (Met) + 71 L-Phenylalanyl-tRNA(Phe) + 58 L-Prolyl-tRNA(Pro) + 115 L-Seryl-tRNA(Ser) + 77 L-Threonyl-tRNA(Thr) + 12 L-Tryptophanyl-tRNA(Trp) + 73 L-Valyl-tRNA(Val) + 66 L-Aspartyl-tRNA(Asp) + 68 L-Glutamyl-tRNA(Glu) => 4762 H+ + 4762 Phosphate + 2381 ADP + 2381 GDP + 38 tRNA(Tyr) + 55 tRNA(Ala) + 44 tRNA(Arg) + 58 tRNA(Asn) + 9 tRNA(Cys) + 50 tRNA(Gln) + 50 tRNA(Gly) + 31 tRNA(His) + 82 tRNA(Ile) + 127 tRNA(Leu) + 90 tRNA(Lys) + 16 tRNA(Met) + 71 tRNA(Phe) + 58 tRNA(Pro) + 115 tRNA(Ser) + 77 tRNA(Thr) + 12 tRNA(Trp) + 73 tRNA(Val) + 66 tRNA(Asp) + 68 tRNA (Glu) + PAS_chr4_0831_peptide  (cytoplasm)

18066. r_PAS_chr4_0872_peptide_translation
   646 H2O + 323 ATP + 323 GTP + 2 L-Tyrosyl-tRNA(Tyr) + 6 L-Alanyl-tRNA(Ala) + 21 L-Arginyl-tRNA(Arg) + 6 L-Asparaginyl-tRNA(Asn) + 10 L-Glutaminyl-tRNA(Gln) + 5 Glycyl-tRNA(Gly) + 6 L-Histidyl-tRNA(His) + 10 L-Isoleucyl-tRNA(Ile) + 12 L-Leucyl-tRNA(Leu) + 22 L-Lysine-tRNA (Lys) + 5 L-Methionyl-tRNA (Met) + 2 L-Phenylalanyl-tRNA(Phe) + 4 L-Prolyl-tRNA(Pro) + 12 L-Seryl-tRNA(Ser) + 6 L-Threonyl-tRNA(Thr) + L-Tryptophanyl-tRNA(Trp) + 5 L-Valyl-tRNA(Val) + 11 L-Aspartyl-tRNA(Asp) + 15 L-Glutamyl-tRNA(Glu) => 646 H+ + 646 Phosphate + 323 ADP + 323 GDP + 2 tRNA(Tyr) + 6 tRNA(Ala) + 21 tRNA(Arg) + 6 tRNA(Asn) + 10 tRNA(Gln) + 5 tRNA(Gly) + 6 tRNA(His) + 10 tRNA(Ile) + 12 tRNA(Leu) + 22 tRNA(Lys) + 5 tRNA(Met) + 2 tRNA(Phe) + 4 tRNA(Pro) + 12 tRNA(Ser) + 6 tRNA(Thr) + tRNA(Trp) + 5 tRNA(Val) + 11 tRNA(Asp) + 15 tRNA (Glu) + PAS_chr4_0872_peptide  (cytoplasm)

18067. r_PAS_chr4_0901_peptide_translation
   1134 H2O + 567 ATP + 567 GTP + 4 L-Tyrosyl-tRNA(Tyr) + 15 L-Alanyl-tRNA(Ala) + 22 L-Arginyl-tRNA(Arg) + 11 L-Asparaginyl-tRNA(Asn) + L-Cysteinyl-tRNA(Cys) + 6 L-Glutaminyl-tRNA(Gln) + 14 Glycyl-tRNA(Gly) + 4 L-Histidyl-tRNA(His) + 16 L-Isoleucyl-tRNA(Ile) + 24 L-Leucyl-tRNA(Leu) + 31 L-Lysine-tRNA (Lys) + 8 L-Methionyl-tRNA (Met) + 14 L-Phenylalanyl-tRNA(Phe) + 8 L-Prolyl-tRNA(Pro) + 26 L-Seryl-tRNA(Ser) + 16 L-Threonyl-tRNA(Thr) + 13 L-Valyl-tRNA(Val) + 22 L-Aspartyl-tRNA(Asp) + 28 L-Glutamyl-tRNA(Glu) => 1134 H+ + 1134 Phosphate + 567 ADP + 567 GDP + 4 tRNA(Tyr) + 15 tRNA(Ala) + 22 tRNA(Arg) + 11 tRNA(Asn) + tRNA(Cys) + 6 tRNA(Gln) + 14 tRNA(Gly) + 4 tRNA(His) + 16 tRNA(Ile) + 24 tRNA(Leu) + 31 tRNA(Lys) + 8 tRNA(Met) + 14 tRNA(Phe) + 8 tRNA(Pro) + 26 tRNA(Ser) + 16 tRNA(Thr) + 13 tRNA(Val) + 22 tRNA(Asp) + 28 tRNA (Glu) + PAS_chr4_0901_peptide  (cytoplasm)

18068. r_PAS_chr4_0930_peptide_translation
   2974 H2O + 1487 ATP + 1487 GTP + 19 L-Tyrosyl-tRNA(Tyr) + 31 L-Alanyl-tRNA(Ala) + 32 L-Arginyl-tRNA(Arg) + 38 L-Asparaginyl-tRNA(Asn) + 4 L-Cysteinyl-tRNA(Cys) + 34 L-Glutaminyl-tRNA(Gln) + 23 Glycyl-tRNA(Gly) + 15 L-Histidyl-tRNA(His) + 46 L-Isoleucyl-tRNA(Ile) + 73 L-Leucyl-tRNA(Leu) + 72 L-Lysine-tRNA (Lys) + 8 L-Methionyl-tRNA (Met) + 36 L-Phenylalanyl-tRNA(Phe) + 33 L-Prolyl-tRNA(Pro) + 60 L-Seryl-tRNA(Ser) + 39 L-Threonyl-tRNA(Thr) + 5 L-Tryptophanyl-tRNA(Trp) + 47 L-Valyl-tRNA(Val) + 60 L-Aspartyl-tRNA(Asp) + 68 L-Glutamyl-tRNA(Glu) => 2974 H+ + 2974 Phosphate + 1487 ADP + 1487 GDP + 19 tRNA(Tyr) + 31 tRNA(Ala) + 32 tRNA(Arg) + 38 tRNA(Asn) + 4 tRNA(Cys) + 34 tRNA(Gln) + 23 tRNA(Gly) + 15 tRNA(His) + 46 tRNA(Ile) + 73 tRNA(Leu) + 72 tRNA(Lys) + 8 tRNA(Met) + 36 tRNA(Phe) + 33 tRNA(Pro) + 60 tRNA(Ser) + 39 tRNA(Thr) + 5 tRNA(Trp) + 47 tRNA(Val) + 60 tRNA(Asp) + 68 tRNA (Glu) + PAS_chr4_0930_peptide  (cytoplasm)

18069. r_PAS_chr4_0952_peptide_translation
   946 H2O + 473 ATP + 473 GTP + 5 L-Tyrosyl-tRNA(Tyr) + 18 L-Alanyl-tRNA(Ala) + 14 L-Arginyl-tRNA(Arg) + 18 L-Asparaginyl-tRNA(Asn) + 9 L-Glutaminyl-tRNA(Gln) + 11 Glycyl-tRNA(Gly) + 6 L-Histidyl-tRNA(His) + 9 L-Isoleucyl-tRNA(Ile) + 19 L-Leucyl-tRNA(Leu) + 31 L-Lysine-tRNA (Lys) + 4 L-Methionyl-tRNA (Met) + 10 L-Phenylalanyl-tRNA(Phe) + 10 L-Prolyl-tRNA(Pro) + 20 L-Seryl-tRNA(Ser) + 12 L-Threonyl-tRNA(Thr) + 2 L-Tryptophanyl-tRNA(Trp) + 9 L-Valyl-tRNA(Val) + 6 L-Aspartyl-tRNA(Asp) + 23 L-Glutamyl-tRNA(Glu) => 946 H+ + 946 Phosphate + 473 ADP + 473 GDP + 5 tRNA(Tyr) + 18 tRNA(Ala) + 14 tRNA(Arg) + 18 tRNA(Asn) + 9 tRNA(Gln) + 11 tRNA(Gly) + 6 tRNA(His) + 9 tRNA(Ile) + 19 tRNA(Leu) + 31 tRNA(Lys) + 4 tRNA(Met) + 10 tRNA(Phe) + 10 tRNA(Pro) + 20 tRNA(Ser) + 12 tRNA(Thr) + 2 tRNA(Trp) + 9 tRNA(Val) + 6 tRNA(Asp) + 23 tRNA (Glu) + PAS_chr4_0952_peptide  (cytoplasm)

18070. r_PAS_chr4_0966_peptide_translation
   2410 H2O + 1205 ATP + 1205 GTP + 17 L-Tyrosyl-tRNA(Tyr) + 39 L-Alanyl-tRNA(Ala) + 34 L-Arginyl-tRNA(Arg) + 39 L-Asparaginyl-tRNA(Asn) + 7 L-Cysteinyl-tRNA(Cys) + 23 L-Glutaminyl-tRNA(Gln) + 25 Glycyl-tRNA(Gly) + 12 L-Histidyl-tRNA(His) + 32 L-Isoleucyl-tRNA(Ile) + 68 L-Leucyl-tRNA(Leu) + 56 L-Lysine-tRNA (Lys) + 9 L-Methionyl-tRNA (Met) + 25 L-Phenylalanyl-tRNA(Phe) + 22 L-Prolyl-tRNA(Pro) + 42 L-Seryl-tRNA(Ser) + 30 L-Threonyl-tRNA(Thr) + L-Tryptophanyl-tRNA(Trp) + 39 L-Valyl-tRNA(Val) + 28 L-Aspartyl-tRNA(Asp) + 54 L-Glutamyl-tRNA(Glu) => 2410 H+ + 2410 Phosphate + 1205 ADP + 1205 GDP + 17 tRNA(Tyr) + 39 tRNA(Ala) + 34 tRNA(Arg) + 39 tRNA(Asn) + 7 tRNA(Cys) + 23 tRNA(Gln) + 25 tRNA(Gly) + 12 tRNA(His) + 32 tRNA(Ile) + 68 tRNA(Leu) + 56 tRNA(Lys) + 9 tRNA(Met) + 25 tRNA(Phe) + 22 tRNA(Pro) + 42 tRNA(Ser) + 30 tRNA(Thr) + tRNA(Trp) + 39 tRNA(Val) + 28 tRNA(Asp) + 54 tRNA (Glu) + PAS_chr4_0966_peptide  (cytoplasm)

18071. r_PAS_chr4_0982_peptide_translation
   434 H2O + 217 ATP + 217 GTP + L-Tyrosyl-tRNA(Tyr) + 29 L-Alanyl-tRNA(Ala) + 2 L-Asparaginyl-tRNA(Asn) + L-Glutaminyl-tRNA(Gln) + 12 Glycyl-tRNA(Gly) + 5 L-Isoleucyl-tRNA(Ile) + 8 L-Leucyl-tRNA(Leu) + 5 L-Lysine-tRNA (Lys) + 3 L-Methionyl-tRNA (Met) + 5 L-Phenylalanyl-tRNA(Phe) + L-Prolyl-tRNA(Pro) + 9 L-Seryl-tRNA(Ser) + L-Threonyl-tRNA(Thr) + L-Tryptophanyl-tRNA(Trp) + 3 L-Valyl-tRNA(Val) + 9 L-Aspartyl-tRNA(Asp) + 13 L-Glutamyl-tRNA(Glu) => 434 H+ + 434 Phosphate + 217 ADP + 217 GDP + tRNA(Tyr) + 29 tRNA(Ala) + 2 tRNA(Asn) + tRNA(Gln) + 12 tRNA(Gly) + 5 tRNA(Ile) + 8 tRNA(Leu) + 5 tRNA(Lys) + 3 tRNA(Met) + 5 tRNA(Phe) + tRNA(Pro) + 9 tRNA(Ser) + tRNA(Thr) + tRNA(Trp) + 3 tRNA(Val) + 9 tRNA(Asp) + 13 tRNA (Glu) + PAS_chr4_0982_peptide  (cytoplasm)

18072. PAS_chr1_galactosidase_Post_translation_PSTA_sec_RAC_complex
   PAS_chr1_galactosidase_peptide => PAS_chr1_galactosidase_translocate_1  (cytoplasm)

18073. PAS_chr1_galactosidase_Post_translation_PSTA_sec_Ssa1_Ydj1_Snl1_complex
   H2O + ATP + PAS_chr1_galactosidase_translocate_1 => H+ + Phosphate + ADP + PAS_chr1_galactosidase_translocate_2  (cytoplasm)

18074. PAS_chr1_galactosidase_Post_translation_PSTA_sec_SEC61SEC63C_complex
   PAS_chr1_galactosidase_translocate_2 => PAS_chr1_galactosidase_translocate_3  (cytoplasm)

18075. PAS_chr1_galactosidase_ERNG_NG_OSTC_complex ER N-glycosylation
   7 (Glc)3(GlcNAc)2(Man)9(PP-Dol)1 + PAS_chr1_galactosidase => 7 Dolichyl phosphate + PAS_chr1_galactosidase_G3M9  (endoplasmic reticulum)

18076. PAS_chr1_galactosidase_ERNG_FLI_NG_Cwh41p_complex ER Glycan trimming I
   7 H2O + PAS_chr1_galactosidase_G3M9 => 7 D-Glucose + PAS_chr1_galactosidase_G2M9  (endoplasmic reticulum)

18077. PAS_chr1_galactosidase_ERNG_FLII_NG_Rot2p_complex ER Glycan trimming II
   7 H2O + PAS_chr1_galactosidase_G2M9 => 7 D-Glucose + PAS_chr1_galactosidase_G1M9  (endoplasmic reticulum)

18078. PAS_chr1_galactosidase_ERNG_FLIII_NG_Rot2p_complex ER Glycan trimming III
   7 H2O + PAS_chr1_galactosidase_G1M9 => 7 D-Glucose + PAS_chr1_galactosidase_M9  (endoplasmic reticulum)

18079. PAS_chr1_galactosidase_ERNG_FLIV_NG_Mns1p_complex ER demanosylation I
   7 H2O + PAS_chr1_galactosidase_M9 => 7 D-Mannose + PAS_chr1_galactosidase_M8  (endoplasmic reticulum)

18080. PAS_chr1_galactosidase_M8_s_COPII_normal_ERGL1A_sec_Sec12p_Sar1p_Sec23p_Sec24p_Erv29p_Bet1p_Bos1p_complex Pre budding complex forming for soluble proteins
   H2O + GTP + PAS_chr1_galactosidase_M8 => Phosphate + H+ + GDP + PAS_chr1_galactosidase_M8_COP_coated  (endoplasmic reticulum)

18081. PAS_chr1_galactosidase_M8_s_COPII_normal_ERGL1A_sec_Sec12p_Sar1p_Shl23p_Lst1p_Erv29p_Bet1p_Bos1p_complex Pre budding complex forming for soluble proteins
   H2O + GTP + PAS_chr1_galactosidase_M8 => Phosphate + H+ + GDP + PAS_chr1_galactosidase_M8_COP_coated  (endoplasmic reticulum)

18082. PAS chr1 galactosidase M9 ERAD misfold sec Kar2p complex
   26 ATP + 26 H2O + PAS_chr1_galactosidase_M9 => 26 ADP + 26 Phosphate + 26 H+ + PAS_chr1_galactosidase_M9_misf  (endoplasmic reticulum)

18083. PAS chr1 galactosidase M9 ERAD2B
   PAS_chr1_galactosidase_M9_misf => PAS_chr1_galactosidase_M9_misf_G1  (endoplasmic reticulum)

18084. PAS_chr1_galactosidase_M9_ER demanosylation_s_ERAD3A_sec_Mns1p_complex
   7 H2O + PAS_chr1_galactosidase_M9_misf_G1 => 7 D-Mannose + PAS_chr1_galactosidase_M9_misf_G2  (endoplasmic reticulum)

18085. PAS_chr1_galactosidase_M9_ERNG_FL_NG_Htm1p_Pdi1P complex ER demanosylation
   7 H2O + PAS_chr1_galactosidase_M9_misf_G2 => 7 D-Mannose + PAS_chr1_galactosidase_M9_misf_G3  (endoplasmic reticulum)

18086. PAS chr1 galactosidase M9 GPImisfoldII
   PAS_chr1_galactosidase_M9_misf_G3 => PAS_chr1_galactosidase_M9_misf_G4  (endoplasmic reticulum)

18087. PAS_chr1_galactosidase_M9_Survaliancecplx formation of misfoled protein_Yos9p_Hrd3p_Hrd1p_Usa1p_Der1p
   PAS_chr1_galactosidase_M9_misf_G4 => PAS_chr1_galactosidase_M9_misf_G5  (endoplasmic reticulum)

18088. PAS chr1 galactosidase M9 cycle accumulation
   PAS_chr1_galactosidase_M9_misf => PAS_chr1_galactosidase_M9_misf2  (endoplasmic reticulum)

18089. PAS chr1 galactosidase M9 cycle accumulation sec acc kar2p complex
   260 ATP + 260 H2O + PAS_chr1_galactosidase_M9_misf2 => 260 ADP + 260 Phosphate + 260 H+ + PAS_chr1_galactosidase_M9_misfolding_acc  (endoplasmic reticulum)

18090. r_PAS_chr1_galactosidase_peptide_translation
   4106 H2O + 2053 ATP + 2053 GTP + 54 L-Tyrosyl-tRNA(Tyr) + 51 L-Alanyl-tRNA(Ala) + 34 L-Arginyl-tRNA(Arg) + 59 L-Asparaginyl-tRNA(Asn) + 7 L-Cysteinyl-tRNA(Cys) + 27 L-Glutaminyl-tRNA(Gln) + 68 Glycyl-tRNA(Gly) + 38 L-Histidyl-tRNA(His) + 56 L-Isoleucyl-tRNA(Ile) + 76 L-Leucyl-tRNA(Leu) + 81 L-Lysine-tRNA (Lys) + 10 L-Methionyl-tRNA (Met) + 57 L-Phenylalanyl-tRNA(Phe) + 50 L-Prolyl-tRNA(Pro) + 63 L-Seryl-tRNA(Ser) + 48 L-Threonyl-tRNA(Thr) + 19 L-Tryptophanyl-tRNA(Trp) + 72 L-Valyl-tRNA(Val) + 75 L-Aspartyl-tRNA(Asp) + 81 L-Glutamyl-tRNA(Glu) => 4106 H+ + 4106 Phosphate + 2053 ADP + 2053 GDP + 54 tRNA(Tyr) + 51 tRNA(Ala) + 34 tRNA(Arg) + 59 tRNA(Asn) + 7 tRNA(Cys) + 27 tRNA(Gln) + 68 tRNA(Gly) + 38 tRNA(His) + 56 tRNA(Ile) + 76 tRNA(Leu) + 81 tRNA(Lys) + 10 tRNA(Met) + 57 tRNA(Phe) + 50 tRNA(Pro) + 63 tRNA(Ser) + 48 tRNA(Thr) + 19 tRNA(Trp) + 72 tRNA(Val) + 75 tRNA(Asp) + 81 tRNA (Glu) + PAS_chr1_galactosidase_peptide  (cytoplasm)